Citrate cycle (TCA cycle) in Corynebacterium urealyticum
Subsystem of 43771.9 (emmamglass/Bacterial_Pathogens_GENRE_Database), a genome-scale metabolic model of Corynebacterium urealyticum. It holds 12 reactions and 14 genes.
The model file names no subsystems; reactions are grouped by the subsystem or pathway that their identifiers have in BiGG, VMH, KEGG or MetaCyc, so a group may be only a fragment of its pathway.
Gene identifiers with a prefix, such as cur:cu0201, appear to be sequence matches in KEGG and can belong to other species.

1. Complex_II, EC 1.3.5.1
   Succinate + Q <=> QH2 + Fumarate  (cytosol)
   Genes: cur:cu0201 or cur:cu0202 or caba:SBC2_75270 or sutk:FG381_00475 or cur:cu0203

2. Fumarate Hydratase, EC 4.2.1.2
   L-Malate <=> H2O + Fumarate  (cytosol)
   Genes: cur:cu0613

3. (S)-Malate:(acceptor) oxidoreductase, EC 1.1.5.4
   L-Malate + A <=> Oxaloacetate + AH2  (cytosol)
   Genes: cur:cu0842

4. Citrate Synthase, EC 2.3.3.1, 2.3.3.16, 2.3.3.3
   H2O + Acetyl-CoA + Oxaloacetate => Citrate + CoA + H+  (cytosol)
   Genes: sgb:WQO_27050 or cur:cu1557

5. Aconitate Hydratase, EC 4.2.1.3, 4.2.1.4
   Citrate <=> H2O + cis-Aconitate  (cytosol)
   Genes: cua:CU7111_1003

6. Aconitate Hydratase, Cytoplasmic, Putative / Citrate Hydro-Lyase/Aconitase, Putative, EC 4.2.1.3
   cis-Aconitate + H2O <=> Isocitrate  (cytosol)
   Genes: cua:CU7111_1003

7. Isocitrate:Nadp+ Oxidoreductase, EC 1.1.1.42
   Isocitrate + NADP <=> NADPH + H+ + Oxalosuccinate  (cytosol)
   Genes: cur:cu0425

8. IDH (ambiguous), EC 1.1.1.42, 4.1.1.-
   Oxalosuccinate + H+ => CO2 + 2-Oxoglutarate  (cytosol)
   Genes: cur:cu0425

9. 2-Oxoglutarate Dehydrogenase E1 Component, Putative / Oxoglutarate Decarboxylase, Putative / Alpha-Ketoglutaric Dehydrogenase, Putative, EC 1.2.4.2
   2-Oxoglutarate + TPP + H+ => 3-Carboxy-1-hydroxypropyl-ThPP + CO2  (cytosol)
   Genes: cgl:NCgl1084

10. 2-oxoglutarate dehydrogenase E1 component, putative / oxoglutarate decarboxylase, putative / alpha-ketoglutaric dehydrogenase, putative, EC 1.2.4.2
   3-Carboxy-1-hydroxypropyl-ThPP + Enzyme N6-(lipoyl)lysine <=> S-Succinyldihydrolipoamide-E + TPP  (cytosol)
   Genes: cgl:NCgl1084

11. 2-oxoacid dehydrogenase family protein, EC 2.3.1.61
   Succinyl-CoA + Dihydrolipoamide-E <=> S-Succinyldihydrolipoamide-E + CoA  (cytosol)
   Genes: cur:cu1247

12. Malate Dehydrogenase (Nad), EC 1.1.1.299, 1.1.1.37
   NAD + L-Malate <=> NADH + Oxaloacetate + H+  (cytosol)
   Genes: cur:cu1376

Genes: cur:cu0201, cur:cu0202, caba:SBC2_75270, sutk:FG381_00475, cur:cu0203, sgb:WQO_27050, cur:cu1557, cur:cu0425, cur:cu0842, cur:cu1376, cua:CU7111_1003, cgl:NCgl1084, cur:cu1247, cur:cu0613